One subsystem of 1150773.3 (emmamglass/PATHGENN), a genome-scale metabolic model of Streptococcus pyogenes JRS4: 36 reactions and 13 genes.
The model file names no subsystems; reactions are grouped by the subsystem or pathway that their identifiers have in BiGG, VMH, KEGG or MetaCyc, so a group may be only a fragment of its pathway.
The model names genes by KEGG entries, such as spy:SPy_1749. These are probably homologs, not this organism's own genes.

1. (3R)-3-Hydroxypalmitoyl-[acyl-carrier-protein]:NADP+ oxidoreductase, EC 1.1.1.100, 2.3.1.85, 2.3.1.86
   R-3-hydroxypalmitoyl-acyl-carrierprotein- + NADP + 2 H+ ⇌ 3-oxohexadecanoyl-acp + NADPH  (cytosol)
   Genes: spy:SPy_1749 or spa:M6_Spy0383

2. 3-oxoacyl-[acyl-carrier-protein] synthase, EC 2.3.1.179, 2.3.1.180, 2.3.1.41
   Myristoyl-ACP + Malonyl-acyl-carrierprotein- ⇌ CO2 + 3-oxohexadecanoyl-acp + ACP  (cytosol)
   Genes: spa:M6_Spy1483

3. Fatty-Acyl-Acp Hydrolase (N-C8:0), EC 3.1.2.-, 3.1.2.14
   H2O + Octanoyl-ACP ⇌ octanoate + ACP + H+  (cytosol)
   Genes: spa:M6_Spy0791

4. Fatty-Acyl-Acp Hydrolase (N-C10:0), EC 3.1.2.-, 3.1.2.14
   H2O + Decanoyl-ACP ⇌ Decanoate + H+ + ACP  (cytosol)
   Genes: spa:M6_Spy0791

5. 3.1.2.21-RXN, EC 3.1.2.14
   H2O + Dodecanoyl-ACP ⇌ ddca + H+ + ACP  (cytosol)
   Genes: spa:M6_Spy0791

6. 3-oxo-hexanoyl-[acyl-carrier protein] synthase, EC 2.3.1.179, 2.3.1.180, 2.3.1.41
   Malonyl-acyl-carrierprotein- + Butyryl-ACP ⇌ CO2 + 3-Oxohexanoyl-[acp] + ACP  (cytosol)
   Genes: spa:M6_Spy1483

7. 3-Hydroxyhexanoyl-[Acyl-Carrier Protein] Reductase, EC 1.1.1.100, 2.3.1.85, 2.3.1.86
   D-3-Hydroxyhexanoyl-[acp] + NADP ⇌ 3-Oxohexanoyl-[acp] + NADPH  (cytosol)
   Genes: spy:SPy_1749 or spa:M6_Spy0383

8. 3-oxo-decanoyl-[acyl-carrier protein] synthase, EC 2.3.1.179, 2.3.1.180, 2.3.1.41
   Octanoyl-ACP + Malonyl-acyl-carrierprotein- ⇌ CO2 + 3-oxodecanoyl-acp + ACP  (cytosol)
   Genes: spa:M6_Spy1483

9. (3R)-3-Hydroxydecanoyl-[acyl-carrier-protein]:NADP+ oxidoreductase, EC 1.1.1.100, 2.3.1.85, 2.3.1.86
   (R)-3-Hydroxydecanoyl-[acyl-carrier protein] + NADP ⇌ 3-oxodecanoyl-acp + NADPH + H+  (cytosol)
   Genes: spy:SPy_1749 or spa:M6_Spy0383

10. Beta-Ketoacyl-Acp Synthetase, EC 2.3.1.179, 2.3.1.180, 2.3.1.41
   Dodecanoyl-ACP + Malonyl-acyl-carrierprotein- ⇌ CO2 + 3-oxotetradecanoyl-acp + ACP  (cytosol)
   Genes: spa:M6_Spy1483

11. 3-Oxo-Meristoyl-[Acyl-Carrier Protein] Reductase, EC 1.1.1.100, 2.3.1.85, 2.3.1.86
   HMA + NADP ⇌ 3-oxotetradecanoyl-acp + NADPH  (cytosol)
   Genes: spy:SPy_1749 or spa:M6_Spy0383

12. 3-oxo-octanoyl-[acyl-carrier protein] synthase, EC 2.3.1.179, 2.3.1.180, 2.3.1.41
   H+ + Hexanoyl-ACP + Malonyl-acyl-carrierprotein- ⇌ CO2 + 3-oxooctanoyl-acp + ACP  (cytosol)
   Genes: spa:M6_Spy1483

13. (3R)-3-Hydroxyoctanoyl-[acyl-carrier-protein]:NADP+ oxidoreductase, EC 1.1.1.100, 2.3.1.85, 2.3.1.86
   (R)-3-Hydroxyoctanoyl-[acyl-carrier protein] + NADP ⇌ 3-oxooctanoyl-acp + NADPH + H+  (cytosol)
   Genes: spy:SPy_1749 or spa:M6_Spy0383

14. Acetoacetyl-[Acyl-Carrier Protein] Synthase, EC 2.3.1.179, 2.3.1.180, 2.3.1.41
   Acetyl-ACP + Malonyl-acyl-carrierprotein- ⇌ CO2 + Acetoacetyl-ACP + ACP  (cytosol)
   Genes: spa:M6_Spy1483

15. (3R)-3-Hydroxybutanoyl-[acyl-carrier protein]:NADP+ oxidoreductase, EC 1.1.1.100, 2.3.1.85, 2.3.1.86
   (R)-3-Hydroxybutanoyl-[acyl-carrier protein] + NADP ⇌ Acetoacetyl-ACP + NADPH  (cytosol)
   Genes: spy:SPy_1749 or spa:M6_Spy0383

16. 3-oxo-dodecanoyl-[acyl-carrier protein] synthase, EC 2.3.1.179, 2.3.1.180, 2.3.1.41
   Decanoyl-ACP + Malonyl-acyl-carrierprotein- ⇌ CO2 + 3-oxododecanoyl-acp + ACP  (cytosol)
   Genes: spa:M6_Spy1483

17. 3-Oxo-Dodecanoyl-[Acyl-Carrier Protein] Reductase, EC 1.1.1.100, 2.3.1.85, 2.3.1.86
   D-3-Hydroxydodecanoyl-[acp] + NADP ⇌ 3-oxododecanoyl-acp + NADPH  (cytosol)
   Genes: spy:SPy_1749 or spa:M6_Spy0383

18. 3-Oxoacyl-[Acyl-Carrier-Protein] Synthase Homolog, EC 2.3.1.-, 2.3.1.179, 2.3.1.41
   H+ + hexadecanoyl-acp + Malonyl-acyl-carrierprotein- ⇌ 3-Oxostearoyl-[acp] + CO2 + ACP  (cytosol)
   Genes: spa:M6_Spy1483

19. FabD, EC 2.3.1.39, 2.3.1.85, 2.3.1.86
   H+ + Malonyl-CoA + ACP ⇌ CoA + Malonyl-acyl-carrierprotein-  (cytosol)
   Genes: spm:spyM18_1822

20. ACCOACr, EC 6.4.1.2
   ATP + Acetyl-CoA + H2CO3 → Malonyl-CoA + ADP + Phosphate + H+  (cytosol)
   Genes: spm:spyM18_1816 or spa:M6_Spy1478 or spm:spyM18_1819 or spm:spyM18_1817

21. 2enoyl-acp reductase (c4:0), EC 1.3.1.9, 2.3.1.86
   Butyryl-ACP + NAD ⇌ But-2-enoyl-[acyl-carrier protein] + NADH + 2 H+  (cytosol)
   Genes: spy:SPy_1751

22. Crotonoyl-[Acyl-Carrier-Protein] Hydratase, EC 4.2.1.58
   (R)-3-Hydroxybutanoyl-[acyl-carrier protein] ⇌ H2O + But-2-enoyl-[acyl-carrier protein]  (cytosol)
   Genes: spz:M5005_Spy1487

23. C-acyltransferase(decarboxylating, oxoacyl- and enoyl-reducing), EC 1.3.1.9, 2.3.1.86
   Myristoyl-ACP + NAD ⇌ (2E)-Tetradecenoyl-[acp] + NADH + 2 H+  (cytosol)
   Genes: spy:SPy_1751

24. Fatty-Acid Synthase, EC 2.3.1.85, 2.3.1.86, 4.2.1.59
   HMA ⇌ H2O + (2E)-Tetradecenoyl-[acp]  (cytosol)
   Genes: spz:M5005_Spy1487

25. Trans Dodec-2-Enoyl-[Acp] Reductase, EC 1.3.1.9, 2.3.1.86
   Dodecanoyl-ACP + NAD ⇌ (2E)-Dodecenoyl-[acp] + NADH + 2 H+  (cytosol)
   Genes: spy:SPy_1751

26. Fatty-Acid Synthase, EC 2.3.1.85, 2.3.1.86, 4.2.1.58
   D-3-Hydroxydodecanoyl-[acp] ⇌ H2O + (2E)-Dodecenoyl-[acp]  (cytosol)
   Genes: spz:M5005_Spy1487

27. 2enoyl-acp reductase (c16:0), EC 1.3.1.9, 2.3.1.86
   hexadecanoyl-acp + NAD ⇌ (2E)-Hexadecenoyl-[acp] + NADH + H+  (cytosol)
   Genes: spy:SPy_1751

28. Fatty-Acid Synthase, EC 2.3.1.85, 2.3.1.86, 4.2.1.61
   2 H+ + R-3-hydroxypalmitoyl-acyl-carrierprotein- ⇌ H2O + (2E)-Hexadecenoyl-[acp]  (cytosol)
   Genes: spz:M5005_Spy1487

29. Trans Oct-2-Enoyl-[Acp] Reductase, EC 1.3.1.9, 2.3.1.86
   Octanoyl-ACP + NAD ⇌ (2E)-Octenoyl-[acp] + NADH + H+  (cytosol)
   Genes: spy:SPy_1751

30. Fatty-Acid Synthase, EC 2.3.1.85, 2.3.1.86, 4.2.1.58
   (R)-3-Hydroxyoctanoyl-[acyl-carrier protein] ⇌ H2O + (2E)-Octenoyl-[acp]  (cytosol)
   Genes: spz:M5005_Spy1487

31. 2enoyl-acp reductase (c10:0), EC 1.3.1.9, 2.3.1.86
   Decanoyl-ACP + NAD ⇌ NADH + 2 H+ + (2E)-Decenoyl-[acp]  (cytosol)
   Genes: spy:SPy_1751

32. decenoyl-[acyl-carrier-protein] delta2-trans-delta3-cis-isomerase, EC 5.3.3.14
   (2E)-Decenoyl-[acp] ⇌ cis-3-Decenoyl-[acyl-carrier protein]  (cytosol)
   Genes: spm:spyM18_1829

33. Fatty-Acid Synthase, EC 2.3.1.85, 2.3.1.86, 4.2.1.58
   (R)-3-Hydroxydecanoyl-[acyl-carrier protein] ⇌ H2O + H+ + (2E)-Decenoyl-[acp]  (cytosol)
   Genes: spz:M5005_Spy1487

34. Trans Hex-2-Enoyl-[Acp]-Reductase, EC 1.3.1.9, 2.3.1.86
   Hexanoyl-ACP + NAD ⇌ (2E)-Hexenoyl-[acp] + NADH + H+  (cytosol)
   Genes: spy:SPy_1751

35. Fatty-Acid Synthase, EC 2.3.1.85, 2.3.1.86, 4.2.1.58
   D-3-Hydroxyhexanoyl-[acp] ⇌ H2O + (2E)-Hexenoyl-[acp]  (cytosol)
   Genes: spz:M5005_Spy1487

36. Acyl-Coenzyme A Ligase, EC 6.2.1.3
   Palmitate + ATP + CoA → Palmitoyl-CoA + PPi + AMP + H+  (cytosol)
   Genes: spa:M6_Spy0467

Subsystem: Fatty acid biosynthesis